Reduced_model_CF_ZeLa_P8_Bio147 (LewisLabUCSD/iCHO3K): VITAMIN B6 METABOLISM
Organism: an organism or community that the file does not name
10 reactions and 5 genes.

- h2o + pyridoxamine 5'-phosphate => phosphate + pyridoxamine in the cytosol. hypothetical enyme (EC 3.1.3.74), encoded by Phospho2 or Pdxp.
- atp c10h12n5o13p3 + pyridoxamine => proton + adp c10h12n5o10p2 + pyridoxamine 5'-phosphate in the cytosol. pyridoxamine kinase (EC 2.7.1.35), encoded by Pdxk or LOC100751202.
- h2o + o2 + pyridoxamine 5'-phosphate <=> ammonium + hydrogen peroxide + pyridoxal 5'-phosphate in the cytosol. pyridoxamine 5'-phosphate oxidase, encoded by Pnpo.
- o2 + pyridoxine 5'-phosphate <=> hydrogen peroxide + pyridoxal 5'-phosphate in the cytosol. pyridoxine 5'-phosphate oxidase, encoded by Pnpo.
- h2o + pyridoxal 5'-phosphate => phosphate + pyridoxal in the cytosol. Pyridoxal 5-phosphate phosphatase (EC 3.1.3.74), encoded by Phospho2 or Pdxp.
- atp c10h12n5o13p3 + pyridoxal => proton + adp c10h12n5o10p2 + pyridoxal 5'-phosphate in the cytosol. pyridoxal kinase (EC 2.7.1.35), encoded by Pdxk or LOC100751202.
- h2o + o2 + pyridoxamine => ammonium + hydrogen peroxide + pyridoxal in the cytosol. 4-Methyl-2-oxopentanoate:lipoamide oxidoreductase(decarboxylating and acceptor-2-methylpropanoylating), encoded by Pnpo.
- h2o + pyridoxine 5'-phosphate => phosphate + pyridoxine in the cytosol. Pyridoxine 5-phosphate phosphatase (EC 3.1.3.74), encoded by Phospho2 or Pdxp.
- atp c10h12n5o13p3 + pyridoxine => proton + adp c10h12n5o10p2 + pyridoxine 5'-phosphate in the cytosol. pyridoxine kinase (EC 2.7.1.35), encoded by Pdxk or LOC100751202.
- o2 + pyridoxine => hydrogen peroxide + pyridoxal in the cytosol. pyridoxine oxidase, encoded by Pnpo.